Cardiolipin Biosynthesis CL(i-12:0/13:0/14:0/23:0) (SMP0669376)

Organism: Rattus norvegicus
Category: Metabolite Pathway / Metabolic
Propagated by homology from SMP0227882

Description:
Cardiolipin (CL) is an important component of the inner mitochondrial membrane where it constitutes about 20% of the total lipid composition. It is essential for the optimal function of numerous enzymes that are involved in mitochondrial energy metabolism (Wikipedia). Cardiolipin biosynthesis occurs mainly in the mitochondria, but there also exists an alternative synthesis route for CDP-diacylglycerol that takes place in the endoplasmic reticulum. This second route may supplement this pathway. All membrane-localized enzymes are coloured dark green in the image. First, dihydroxyacetone phosphate (or glycerone phosphate) from glycolysis is used by the cytosolic enzyme glycerol-3-phosphate dehydrogenase [NAD(+)] to synthesize sn-glycerol 3-phosphate. Second, the mitochondrial outer membrane enzyme glycerol-3-phosphate acyltransferase esterifies an acyl-group to the sn-1 position of sn-glycerol 3-phosphate to form 1-acyl-sn-glycerol 3-phosphate (lysophosphatidic acid or LPA). Third, the enzyme 1-acyl-sn-glycerol-3-phosphate acyltransferase converts LPA into phosphatidic acid (PA or 1,2-diacyl-sn-glycerol 3-phosphate) by esterifying an acyl-group to the sn-2 position of the glycerol backbone. PA is then transferred to the inner mitochondrial membrane to continue cardiolipin synthesis. Fourth, magnesium-dependent phosphatidate cytidylyltransferase catalyzes the conversion of PA into CDP-diacylglycerol. Fifth, CDP-diacylglycerol--glycerol-3-phosphate 3-phosphatidyltransferase synthesizes phosphatidylglycerophosphate (PGP). Sixth, phosphatidylglycerophosphatase and protein-tyrosine phosphatase dephosphorylates PGP to form phosphatidylglycerol (PG). Last, cardiolipin synthase catalyzes the synthesis of cardiolipin by transferring a phosphatidyl group from a second CDP-diacylglycerol to PG. It requires a divalent metal cation cofactor.

References:
PMID 15057822, PMID 22673903, PMID 15489334, PMID 15632090